gapfilled_cpd00028_c0 (C-CoMP-STC/GEM-mit1002): Porphyrin and chlorophyll metabolism
Organism: an organism or community that the file does not name
20 reactions and 18 genes.
The model file names no subsystems; reactions are grouped by the subsystem or pathway that their identifiers have in BiGG, VMH, KEGG or MetaCyc, so a group may be only a fragment of its pathway.

1. Uroporphyrinogen I carboxy-lyase (rxn03384_c0), EC 4.1.1.37
   4 H+ + UroporphyrinogenI → 4 CO2 + CoproporphyrinogenI  (cytosol)
   Genes: 3675

2. ATP:cob(I)yrinic acid-a,c-diamide Cobeta-adenosyltransferase (rxn03535_c0), EC 2.5.1.17
   ATP + H+ + Cob(I)yrinate diamide → Triphosphate + Adenosyl cobyrinate diamide  (cytosol)
   Genes: 1579

3. 5-aminolevulinate hydro-lyase (adding 5-aminolevulinate and cyclizing; porphobilinogen-forming) (rxn00029_c0), EC 4.2.1.24
   2 5-Aminolevulinate → 2 H2O + H+ + Porphobilinogen  (cytosol)
   Genes: 496

4. porphobilinogen:(4-[2-carboxyethyl]-3-[carboxymethyl]pyrrol-2-yl)methyltransferase (hydrolysing) (rxn00060_c0), EC 2.5.1.61, 4.3.1.8
   H2O + 4 Porphobilinogen → 4 NH3 + Hydroxymethylbilane  (cytosol)
   Genes: 96

5. Hydroxymethylbilane hydro-lyase(cyclizing) (rxn02264_c0), EC 4.2.1.75
   Hydroxymethylbilane ⇌ H2O + UroporphyrinogenIII  (cytosol)
   Genes: 95

6. Uroporphyrinogen-III carboxy-lyase (rxn02288_c0), EC 4.1.1.37
   4 H+ + UroporphyrinogenIII → 4 CO2 + CoproporphyrinogenIII  (cytosol)
   Genes: 3675

7. coproporphyrinogen-III:S-adenosyl-L-methionine oxidoreductase(decarboxylating) (rxn04704_c0), EC 1.3.98.3, 1.3.99.22
   2 S-Adenosyl-L-methionine + CoproporphyrinogenIII → 2 CO2 + 2 L-Methionine + ProtoporphyrinogenIX + 2 5'-Deoxyadenosine  (cytosol)
   Genes: 2239

8. protoporphyrinogen oxidase (rxn20627_c0), EC 1.3.3.4
   3 O2 + ProtoporphyrinogenIX → 3 H2O2 + Protoporphyrin  (cytosol)

9. protoheme ferro-lyase (protoporphyrin-forming) (rxn00224_c0), EC 4.99.1.1
   Protoporphyrin + Fe2+ ⇌ Heme + 2 H+  (cytosol)
   Genes: 3662

10. protoheme IX farnesyltransferase (rxn05120_c0), EC 2.5.1.-
   H2O + Heme + Farnesyldiphosphate → PPi + H+ + hemeO  (cytosol)
   Genes: 3906 or 3804

11. Coproporphyrinogen:oxygen oxidoreductase(decarboxylating) (rxn02303_c0), EC 1.3.3.3
   O2 + 2 H+ + CoproporphyrinogenIII → 2 H2O + 2 CO2 + ProtoporphyrinogenIX  (cytosol)
   Genes: 25

12. S-Adenosyl-L-methionine:uroporphyrin-III C-methyltransferase (rxn02774_c0), EC 1.3.1.76
   NAD + Precorrin 2 ⇌ NADH + 2 H+ + Sirohydrochlorin  (cytosol)
   Genes: 645 or 682

13. S-Adenosyl-L-methionine:uroporphyrin-III C-methyltransferase (rxn02056_c0), EC 4.99.1.4
   2 H+ + Siroheme ⇌ Sirohydrochlorin + Fe2+  (cytosol)
   Genes: 645 or 682

14. Fe(II):oxygen oxidoreductase (rxn00056_c0), EC 1.16.3.1
   O2 + 4 H+ + 4 Fe2+ → 2 H2O + 4 fe3  (cytosol)
   Genes: 2046 or 2048 or 2047

15. (S)-4-Amino-5-oxopentanoate 4,5-aminomutase (rxn01629_c0), EC 5.4.3.8
   5-Aminolevulinate ⇌ L-Glutamate1-semialdehyde  (cytosol)
   Genes: 405

16. L-glutamate-semialdehyde: NADP+ oxidoreductase(L-glutamyl-tRNA(Glu)-forming) (rxn06591_c0), EC 1.2.1.70
   NADPH + H+ + L-Glutamyl-tRNA-Glu ⇌ NADP + L-Glutamate1-semialdehyde + tRNA-Glu  (cytosol)
   Genes: 1451

17. L-Glutamate:tRNA(Glu) ligase (AMP-forming) (rxn06937_c0), EC 6.1.1.17, 6.1.1.24
   ATP + L-Glutamate + tRNA-Glu → PPi + AMP + H+ + L-Glutamyl-tRNA-Glu  (cytosol)
   Genes: 1354

18. ATP:cobinamide Cobeta-adenosyltransferase (rxn05029_c0), EC 2.5.1.17
   ATP + H+ + Cobinamide → Triphosphate + Adenosyl cobinamide  (cytosol)
   Genes: 1579

19. ATP:cob(I)alamin Co-beta-adenosyltransferase (rxn01084_c0), EC 2.5.1.17
   ATP + Cbl → Calomide + Triphosphate  (cytosol)
   Genes: 1579

20. 7(1)-hydroxychlorophyll-a:NAD+ oxidoreductase (rxn15939_c0), EC 1.1.1.294
   NAD + 7(1)-Hydroxychlorophyll a → NADH + H+ + Chlorophyll b  (cytosol)

Genes: 3675, 96, 95, 1579, 1354, 3906, 3804, 496, 645, 682, 405, 2239, 25, 2046, 2048, 2047, 1451, 3662